One subsystem of Path2Models BMID000000141566, a genome-scale metabolic model of Mycobacterium tuberculosis RGTB327: 25 reactions and 37 genes.
The model assigns no subsystems; reactions are grouped by the KEGG pathway of their KEGG reaction, so a group may be only a fragment of its pathway. Arrows are two-way because the pipeline did not curate directions.

1. D-fructose-1,6-bisphosphate D-glyceraldehyde-3-phosphate-lyase (glycerone-phosphate-forming), EC 4.1.2.13
   D-fructofuranose 1,6-bisphosphate(4-) <-> D-glyceraldehyde 3-phosphate + glycerone phosphate  (intracellular)
   Genes: MRGA327_02300

2. ATP:D-fructose-6-phosphate 1-phosphotransferase, EC 2.7.1.11
   H(+) + D-fructofuranose 1,6-bisphosphate(4-) + ADP <-> ATP + beta-D-fructofuranose 6-phosphate(2-)  (intracellular)
   Genes: MRGA327_12490 or MRGA327_18510

3. D-Fructose-1,6-bisphosphate 1-phosphohydrolase, EC 3.1.3.11
   H2O + D-fructofuranose 1,6-bisphosphate(4-) <-> beta-D-fructofuranose 6-phosphate(2-) + phosphate  (intracellular)
   Genes: MRGA327_12490 or MRGA327_18510

4. (S)-malate:NAD+ oxidoreductase, EC 1.1.1.299, 1.1.1.37, 1.1.1.38
   H(+) + NADH(2-) + oxaloacetate <-> NAD(+) + (S)-malate  (intracellular)
   Genes: MRGA327_07780

5. 3-Phospho-D-glycerate:NAD+ 2-oxidoreductase, EC 1.1.1.95
   H(+) + NADH(2-) + 3-phospho-hydroxypyruvate <-> 3-phospho-D-glycerate + NAD(+)  (intracellular)
   Genes: MRGA327_04535 or MRGA327_18415

6. 2-Phospho-D-glycerate 2,3-phosphomutase, EC 5.4.2.1, 5.4.2.4
   3-phospho-D-glycerate <-> 2-phospho-D-glycerate  (intracellular)
   Genes: MRGA327_03090 or MRGA327_13760 or MRGA327_14925 or MRGA327_19770 or MRGA327_23630

7. 2-phospho-D-glycerate hydro-lyase (phosphoenolpyruvate-forming), EC 4.2.1.11
   H2O + phosphoenolpyruvate <-> 2-phospho-D-glycerate  (intracellular)
   Genes: MRGA327_06415

8. S-(hydroxymethyl)glutathione dehydrogenase, EC 1.-.-.-, 1.1.1.284
   H(+) + NADH(2-) + S-formylglutathionate(1-) <-> S-(hydroxymethyl)glutathione(1-) + NAD(+)  (intracellular)
   Genes: MRGA327_04740 or MRGA327_18975

9. methanol:NAD+ oxidoreductase, EC 1.1.1.244
   H(+) + NADH(2-) + formaldehyde <-> methanol + NAD(+)  (intracellular)
   Genes: MRGA327_11770

10. Methanol:oxygen oxidereductase, EC 1.1.3.13
   hydrogen peroxide + formaldehyde <-> methanol + dioxygen  (intracellular)
   Genes: MRGA327_11770

11. methanol:ferricytochrome-c oxidoreductase, EC 1.1.2.7
   2 H(+) + 2 ferrocytochrome c + formaldehyde <-> methanol + 2 ferricytochrome c  (intracellular)
   Genes: MRGA327_11770

12. 3-Phosphoserine:2-oxoglutarate aminotransferase, EC 2.6.1.52
   2-oxoglutarate + O-phospho-L-serine <-> 3-phospho-hydroxypyruvate + L-glutamate  (intracellular)
   Genes: MRGA327_05540

13. O-phospho-L-serine phosphohydrolase, EC 3.1.3.2, 3.1.3.26, 3.1.3.3, 3.1.3.8
   H2O + O-phospho-L-serine <-> L-serine + phosphate  (intracellular)
   Genes: MRGA327_18690

14. 5,10-Methylenetetrahydrofolate:glycine hydroxymethyltransferase, EC 2.1.2.1
   (6R)-5,10-methylenetetrahydrofolate + H2O + glycine <-> L-serine + (6S)-5,6,7,8-tetrahydrofolate  (intracellular)
   Genes: MRGA327_00455 or MRGA327_06845 or MRGA327_13635

15. 5,10-methylenetetrahydromethanopterin:glycine hydroxymethyltransferase, EC 2.1.2.-, 2.1.2.1
   H2O + glycine + 5,10-methylenetetrahydromethanopterin(3-) <-> L-serine + 5,6,7,8-tetrahydromethanopterin(3-)  (intracellular)
   Genes: MRGA327_00455 or MRGA327_06845

16. carbon monoxide dehydrogenase/acetyl-CoA synthase (CODH/ACS), EC 1.2.7.4, 1.2.99.2, 2.1.1.245, 2.3.1.-, 2.3.1.169
   H(+) + acetyl-CoA(4-) + 5,6,7,8-tetrahydromethanopterin(3-) <-> CoA + 5-methyl-5,6,7,8-tetrahydromethanopterin + carbon monoxide(1+)  (intracellular)
   Genes: MRGA327_02355 or MRGA327_02360 or MRGA327_02365

17. carbon-monoxide,water:ferredoxin oxidoreductase, EC 1.2.7.4
   CO(2) + reduced ferredoxin <-> oxidized ferredoxin + H2O + carbon monoxide(1+)  (intracellular)
   Genes: MRGA327_02355 or MRGA327_02360 or MRGA327_02365

18. pyruvate:ferredoxin 2-oxidoreductase (CoA-acetylating), EC 1.2.7.-, 1.2.7.1
   H(+) + CO(2) + reduced ferredoxin + acetyl-CoA(4-) <-> CoA + oxidized ferredoxin + pyruvate  (intracellular)
   Genes: MRGA327_02925 or MRGA327_04965 or MRGA327_05310 or MRGA327_13835 or MRGA327_15390 or MRGA327_15395 or MRGA327_15400 or MRGA327_20345

19. ATP:pyruvate,water phosphotransferase, EC 2.7.9.2
   H2O + pyruvate + ATP <-> 2 H(+) + AMP + phosphoenolpyruvate + phosphate  (intracellular)
   Genes: MRGA327_10035

20. phosphate:oxaloacetate carboxy-lyase (adding phosphate;phosphoenolpyruvate-forming), EC 4.1.1.31
   H(+) + oxaloacetate + phosphate <-> CO(2) + H2O + phosphoenolpyruvate  (intracellular)
   Genes: MRGA327_01335

21. L-Serine:glyoxylate aminotransferase, EC 2.6.1.45
   L-serine + glyoxylate <-> glycine + 3-hydroxypyruvate  (intracellular)
   Genes: MRGA327_00455 or MRGA327_06845

22. acetyl-CoA:phosphate acetyltransferase, EC 2.3.1.8
   CoA + acetyl phosphate(2-) <-> acetyl-CoA(4-) + phosphate  (intracellular)
   Genes: MRGA327_02585

23. Acetate:CoA ligase (AMP-forming), EC 6.2.1.1
   diphosphate(3-) + AMP + acetyl-CoA(4-) <-> CoA + acetate + ATP  (intracellular)
   Genes: MRGA327_22575

24. ATP:acetate phosphotransferase, EC 2.7.2.1, 2.7.2.15
   acetyl phosphate(2-) + ADP <-> acetate + ATP  (intracellular)
   Genes: MRGA327_02590

25. GTP:2-phospho-L-lactate guanylyltransferase, EC 2.7.7.68
   H(+) + (2S)-2-phospholactate + GTP <-> diphosphate(3-) + L-lactyl-2-diphospho-5'-guanosine  (intracellular)
   Genes: MRGA327_18345

Genes: MRGA327_02300, MRGA327_06415, MRGA327_03090, MRGA327_13760, MRGA327_14925, MRGA327_19770, MRGA327_23630, MRGA327_12490, MRGA327_18510, MRGA327_22575, MRGA327_07780, MRGA327_04535, MRGA327_18415, MRGA327_05540, MRGA327_18690, MRGA327_00455, MRGA327_06845, MRGA327_13635, MRGA327_02585, MRGA327_02590, MRGA327_02355, MRGA327_02360, MRGA327_02365, MRGA327_04740, MRGA327_18975, MRGA327_18345, MRGA327_11770, MRGA327_02925, MRGA327_04965, MRGA327_05310, MRGA327_13835, MRGA327_15390, MRGA327_15395, MRGA327_15400, MRGA327_20345, MRGA327_01335, MRGA327_10035

Subsystem: Methane metabolism